Reactions with no subsystem in Escherichia coli (genome 562.45845) (part 1 of 4)
Subsystem of BiGGr 562_45845, a genome-scale metabolic model of Escherichia coli (genome 562.45845). It holds 580 reactions and 250 genes.

1. Glycogen synthase (ADPGlc)
   ADP alpha-D-glucoside(2-) -> ADP(3-) + Glycogen + hydron  (cytosol)
   Genes: FPIMDBNL_00317

2. Glycogen phosphorylase
   Glycogen + phosphate -> D-glucopyranose 1-phosphate(2-)  (cytosol)
   Genes: FPIMDBNL_00318 or FPIMDBNL_00331

3. Maltodextrin phosphorylase (maltoheptaose)
   Maltoheptaose + phosphate <-> D-glucopyranose 1-phosphate(2-) + Maltohexaose  (cytosol)
   Genes: FPIMDBNL_00331

4. Maltodextrin phosphorylase (maltohexaose)
   Maltohexaose + phosphate <-> D-glucopyranose 1-phosphate(2-) + Maltopentaose  (cytosol)
   Genes: FPIMDBNL_00331

5. Maltodextrin glucosidase (maltopentaose)
   H2O + Maltopentaose -> D-glucopyranose + Maltotetraose  (cytosol)
   Genes: FPIMDBNL_03675

6. Maltodextrin glucosidase (maltotetraose)
   H2O + Maltotetraose -> D-glucopyranose + Maltotriose  (cytosol)
   Genes: FPIMDBNL_03675

7. Maltodextrin glucosidase (maltotriose)
   H2O + Maltotriose -> D-glucopyranose + maltose  (cytosol)
   Genes: FPIMDBNL_03675

8. Amylomaltase (maltopentaose)
   maltose + Maltopentaose -> D-glucopyranose + Maltohexaose  (cytosol)
   Genes: FPIMDBNL_00332

9. Maltodextrin glucosidase (maltohexaose)
   H2O + Maltohexaose -> D-glucopyranose + Maltopentaose  (cytosol)
   Genes: FPIMDBNL_03675

10. Maltodextrin phosphorylase (maltopentaose)
   Maltopentaose + phosphate <-> D-glucopyranose 1-phosphate(2-) + Maltotetraose  (cytosol)
   Genes: FPIMDBNL_00331

11. Amylomaltase (maltotetraose)
   maltose + Maltotetraose -> D-glucopyranose + Maltopentaose  (cytosol)
   Genes: FPIMDBNL_00332

12. Amylomaltase (maltohexaose)
   maltose + Maltohexaose -> D-glucopyranose + Maltoheptaose  (cytosol)
   Genes: FPIMDBNL_00332

13. Maltodextrin glucosidase (maltoheptaose)
   H2O + Maltoheptaose -> D-glucopyranose + Maltohexaose  (cytosol)
   Genes: FPIMDBNL_03675

14. Amylomaltase (maltotriose)
   maltose + Maltotriose -> D-glucopyranose + Maltotetraose  (cytosol)
   Genes: FPIMDBNL_00332

15. 1,4-alpha-glucan branching enzyme (glycogen -> bglycogen)
   Glycogen -> Branching glycogen  (cytosol)
   Genes: FPIMDBNL_00314

16. Glycogen phosphorylase
   Branching glycogen + phosphate -> D-glucopyranose 1-phosphate(2-)  (cytosol)
   Genes: FPIMDBNL_00331 or FPIMDBNL_00318

17. 1,4-alpha-glucan branching enzyme (glycogen -> bglycogen)
   Branching glycogen -> Glycogen  (cytosol)
   Genes: FPIMDBNL_00315

18. Biomass reaction
   0.000223 (6R)-10-formyltetrahydrofolate(2-) [cytosol] + 0.000223 2-demethylmenaquinol-8 [cytosol] + 2.5e-05 di-mu-sulfido-diiron(2+) [cytosol] + 0.000248 tetra-mu3-sulfido-tetrairon(2+) [cytosol] + 0.000223 5-Methyltetrahydrofolate [cytosol] + 0.000279 acetyl-CoA(4-) [cytosol] + 0.000223 cobamamide [cytosol] + 0.499149 L-alanine [cytosol] + 0.000223 (S)-S-adenosyl-L-methionine [cytosol] + 0.28742 L-argininium(1+) [cytosol] + 0.234232 L-asparagine [cytosol] + 0.234232 L-aspartate(1-) [cytosol] + 75.5522 ATP(4-) [cytosol] + 2e-06 biotinate [cytosol] + 0.004952 calcium(2+) [cytosol] + 0.000223 chorismate(2-) [cytosol] + 0.004952 chloride [cytosol] + 0.002944 Cardiolipin (tetrahexadecanoyl, n-C16:0) [periplasm] + 0.00229 Cardiolipin (tetrahexadec-9-enoyl, n-C16:1) [periplasm] + 0.00118 Cardiolipin (tetraoctadec-11-enoyl, n-C18:1) [periplasm] + 0.000168 coenzyme A(4-) [cytosol] + 2.4e-05 cobalt(2+) [cytosol] + 0.008151 Core oligosaccharide lipid A [extracellular space] + 0.129799 CTP(4-) [cytosol] + 0.000674 copper(2+) [cytosol] + 0.088988 L-cysteine zwitterion [cytosol] + 0.024805 dATP(4-) [cytosol] + 0.025612 dCTP(4-) [cytosol] + 0.025612 dGTP(4-) [cytosol] + 0.024805 dTTP(4-) [cytosol] + 0.000223 enterobactin [cytosol] + 0.000223 FAD [cytosol] + 0.006388 iron(2+) [cytosol] + 0.007428 iron(3+) [cytosol] + 0.255712 L-glutamine [cytosol] + 0.255712 L-glutamate(1-) [cytosol] + 0.595297 glycine [cytosol] + 0.154187 Glycogen [cytosol] + 0.000223 glutathionate(1-) [cytosol] + 0.209121 GTP(4-) [cytosol] + 70.0288 H2O [cytosol] + 0.000223 ferroheme o(2-) [cytosol] + 0.092056 L-histidine zwitterion [cytosol] + 0.282306 L-isoleucine zwitterion [cytosol] + 0.18569 potassium(1+) [cytosol] + 0.437778 L-leucine zwitterion [cytosol] + 3e-06 Lipoate (protein bound) [cytosol] + 0.333448 L-lysinium(1+) [cytosol] + 3.1e-05 malonyl-CoA(5-) [cytosol] + 0.149336 L-methionine [cytosol] + 0.008253 magnesium(2+) [cytosol] + 0.000223 (6R)-5,10-methylenetetrahydrofolate(2-) [cytosol] + 0.000658 manganese(2+) [cytosol] + 7e-06 molybdate [cytosol] + 7e-06 Molybdopterin cytosine dinucleotide [cytosol] + 7e-06 Molybdopterin guanine dinucleotide [cytosol] + 0.000223 menaquinol-8 [cytosol] + 0.001345 Two linked disacharide tripeptide murein units (uncrosslinked, middle of chain) [periplasm] + 0.000605 Two disacharide linked murein units, tripeptide crosslinked tetrapeptide (A2pm->D-ala) (middle of chain) [periplasm] + 0.005381 Two linked disacharide tetrapeptide murein units (uncrosslinked, middle of chain) [periplasm] + 0.005448 Two disacharide linked murein units, tetrapeptide corsslinked tetrapeptide (A2pm->D-ala) (middle of chain) [periplasm] + 0.000673 Three disacharide linked murein units (tetrapeptide crosslinked tetrapeptide (A2pm->D-ala) & tetrapeptide corsslinked tetrapeptide (A2pm->D-ala)) (middle of chain) [periplasm] + 0.001787 NAD(1-) [cytosol] + 4.5e-05 NADH(2-) [cytosol] + 0.000112 NADP(3-) [cytosol] + 0.000335 NADPH(4-) [cytosol] + 0.012379 ammonium [cytosol] + 0.000307 nickel(2+) [cytosol] + 0.044164 1,2-dihexadecanoyl-sn-glycero-3-phosphoethanolamine zwitterion [periplasm] + 0.03435 Phosphatidylethanolamine (dihexadec-9enoyl, n-C16:1) [periplasm] + 0.017704 Phosphatidylethanolamine (dioctadec-11-enoyl, n-C18:1) [periplasm] + 0.010599 Phosphatidylglycerol (dihexadecanoyl, n-C16:0) [periplasm] + 0.008244 Phosphatidylglycerol (dihexadec-9-enoyl, n-C16:1) [periplasm] + 0.004249 Phosphatidylglycerol (dioctadec-11-enoyl, n-C18:1) [periplasm] + 0.180021 L-phenylalanine zwitterion [cytosol] + 0.000223 ferroheme b(2-) [cytosol] + 0.214798 L-proline [cytosol] + 0.03327 1,4-butanediammonium [cytosol] + 0.000223 pyridoxal 5'-phosphate(2-) [cytosol] + 0.000223 ubiquinol-8 [cytosol] + 0.000223 riboflavin [cytosol] + 0.209684 L-serine [cytosol] + 0.000223 siroheme(8-) [cytosol] + 0.004126 sulfate [cytosol] + 0.006744 spermidine(3+) [cytosol] + 9.8e-05 succinyl-CoA(5-) [cytosol] + 0.000223 (6S)-5,6,7,8-tetrahydrofolate(2-) [cytosol] + 0.000223 thiamine(1+) diphosphate(3-) [cytosol] + 0.246506 L-threonine zwitterion [cytosol] + 0.055234 L-tryptophan zwitterion [cytosol] + 0.133993 L-tyrosine [cytosol] + 5.5e-05 ditrans,polycis-undecaprenyl diphosphate(3-) [cytosol] + 0.140101 UTP(4-) [cytosol] + 0.411184 L-valine zwitterion [cytosol] + 0.000324 zinc(2+) [cytosol] -> 75.3772 ADP(3-) [cytosol] + 75.3772 hydron [cytosol] + 75.3732 phosphate [cytosol] + 0.749831 diphosphate(3-) [cytosol]

19. Ribonucleoside-diphosphate reductase (ADP)
   ADP(3-) + Reduced thioredoxin -> dADP(3-) + H2O + Oxidized thioredoxin  (cytosol)
   Genes: (FPIMDBNL_01215 and FPIMDBNL_01620 and FPIMDBNL_01619) or (FPIMDBNL_04834 and FPIMDBNL_01620 and FPIMDBNL_01619)

20. Thioredoxin reductase (NADPH)
   hydron + NADPH(4-) + Oxidized thioredoxin -> NADP(3-) + Reduced thioredoxin  (cytosol)
   Genes: (FPIMDBNL_03190 and FPIMDBNL_04834) or (FPIMDBNL_01215 and FPIMDBNL_03190)

21. Ribonucleoside-diphosphate reductase (CDP)
   CDP(3-) + Reduced thioredoxin -> dCDP(3-) + H2O + Oxidized thioredoxin  (cytosol)
   Genes: (FPIMDBNL_04834 and FPIMDBNL_01620 and FPIMDBNL_01619) or (FPIMDBNL_01215 and FPIMDBNL_01620 and FPIMDBNL_01619)

22. Ribonucleoside-diphosphate reductase (UDP)
   Reduced thioredoxin + UDP(3-) -> dUDP(3-) + H2O + Oxidized thioredoxin  (cytosol)
   Genes: (FPIMDBNL_04834 and FPIMDBNL_01620 and FPIMDBNL_01619) or (FPIMDBNL_01620 and FPIMDBNL_01619 and FPIMDBNL_01215)

23. Phosphoadenylyl-sulfate reductase (thioredoxin)
   3'-phosphonato-5'-adenylyl sulfate(4-) + Reduced thioredoxin -> 2 hydron + adenosine 3',5'-bismonophosphate(4-) + sulfite + Oxidized thioredoxin  (cytosol)
   Genes: (FPIMDBNL_01215 and FPIMDBNL_01017) or (FPIMDBNL_04834 and FPIMDBNL_01017)

24. FMN adenylyltransferase
   ATP(4-) + FMN + hydron -> FAD + diphosphate(3-)  (cytosol)
   Genes: FPIMDBNL_04042

25. Glutamyl-tRNA reductase
   L-Glutamyl-tRNA(Glu) + hydron + NADPH(4-) -> (S)-4-amino-5-oxopentanoic acid + NADP(3-) + TRNA (Glu)  (cytosol)
   Genes: FPIMDBNL_02155

26. Glutamyl-tRNA synthetase
   ATP(4-) + L-glutamate(1-) + TRNA (Glu) -> adenosine 5'-monophosphate(2-) + L-Glutamyl-tRNA(Glu) + diphosphate(3-)  (cytosol)
   Genes: FPIMDBNL_01397

27. glutamate dehydrogenase (NADP)
   L-glutamate(1-) + H2O + NADP(3-) <-> 2-oxoglutarate(2-) + hydron + NADPH(4-) + ammonium  (cytosol)
   Genes: FPIMDBNL_02787 or (FPIMDBNL_00512 and FPIMDBNL_00513)

28. Beta-ketoacyl-ACP synthase
   Acetyl-ACP + hydron + Malonyl-[acyl-carrier protein] -> Acyl carrier protein + Acetoacetyl-ACP + CO2  (cytosol)
   Genes: FPIMDBNL_01530 or FPIMDBNL_01990

29. Acyl-[acyl-carrier-protein] synthetase (n-C14:0)
   Acyl carrier protein + ATP(4-) + tetradecanoate -> adenosine 5'-monophosphate(2-) + Myristoyl-ACP (n-C14:0ACP) + diphosphate(3-)  (cytosol)
   Genes: FPIMDBNL_01989 and FPIMDBNL_00936

30. Endotoxin Synthesis (myristoyl transferase)
   KDO(2)-lipid IV(A) with laurate + Myristoyl-ACP (n-C14:0ACP) -> Acyl carrier protein + (Kdo)2-lipid A(6-) (E. coli)  (cytosol)
   Genes: FPIMDBNL_02883

31. Malonyl-CoA-ACP transacylase
   Acyl carrier protein + malonyl-CoA(5-) <-> coenzyme A(4-) + Malonyl-[acyl-carrier protein]  (cytosol)
   Genes: FPIMDBNL_01989 and FPIMDBNL_01987

32. Malonyl-ACP decarboxylase
   hydron + Malonyl-[acyl-carrier protein] -> Acetyl-ACP + CO2  (cytosol)
   Genes: FPIMDBNL_01530

33. Acetyl-CoA ACP transacylase
   Acyl carrier protein + acetyl-CoA(4-) <-> Acetyl-ACP + coenzyme A(4-)  (cytosol)
   Genes: FPIMDBNL_01989 and FPIMDBNL_01986

34. Acyl-carrier protein synthase
   Apoprotein + coenzyme A(4-) -> Acyl carrier protein + hydron + adenosine 3',5'-bismonophosphate(4-)  (cytosol)
   Genes: FPIMDBNL_01234 or FPIMDBNL_00274

35. Acyl-[acyl-carrier-protein] synthetase  (n-C14:1)
   Acyl carrier protein + ATP(4-) + myristoleate -> adenosine 5'-monophosphate(2-) + diphosphate(3-) + Cis-tetradec-7-enoyl-[acyl-carrier protein] (n-C14:1)  (cytosol)
   Genes: FPIMDBNL_01989 and FPIMDBNL_00936

36. 3-oxoacyl-[acyl-carrier-protein] synthase (n-C16:1)
   hydron + Malonyl-[acyl-carrier protein] + Cis-tetradec-7-enoyl-[acyl-carrier protein] (n-C14:1) -> 3-oxo-cis-palm-9-eoyl-[acyl-carrier protein] + Acyl carrier protein + CO2  (cytosol)
   Genes: FPIMDBNL_01530

37. 3-oxoacyl-[acyl-carrier-protein] reductase (n-C16:1)
   3-oxo-cis-palm-9-eoyl-[acyl-carrier protein] + hydron + NADPH(4-) -> (R)-3-hydroxy-cis-palm-9-eoyl-[acyl-carrier protein] + NADP(3-)  (cytosol)
   Genes: FPIMDBNL_01988

38. 3-hydroxyacyl-[acyl-carrier-protein] dehydratase (n-C16:1)
   (R)-3-hydroxy-cis-palm-9-eoyl-[acyl-carrier protein] -> H2O + Trans-3-cis-9-palmitoleoyl-[acyl-carrier protein]  (cytosol)
   Genes: FPIMDBNL_01859 or FPIMDBNL_03890

39. Enoyl-[acyl-carrier-protein] reductase (NADH) (n-C16:1)
   hydron + NADH(2-) + Trans-3-cis-9-palmitoleoyl-[acyl-carrier protein] -> Cis-hexadec-9-enoyl-[acyl-carrier protein] (n-C16:1) + NAD(1-)  (cytosol)
   Genes: FPIMDBNL_02240

40. Endotoxin Synthesis (palmitoleoyl ACP)
   Cis-hexadec-9-enoyl-[acyl-carrier protein] (n-C16:1) + (KDO)2-lipid IVA(6-) -> Acyl carrier protein + KDO(2)-lipid IV(A) with palmitoleoyl  (cytosol)
   Genes: FPIMDBNL_01417

41. Acyl-[acyl-carrier-protein] synthetase  (n-C16:0)
   Acyl carrier protein + ATP(4-) + hexadecanoate -> adenosine 5'-monophosphate(2-) + Palmitoyl-ACP (n-C16:0ACP) + diphosphate(3-)  (cytosol)
   Genes: FPIMDBNL_01989 and FPIMDBNL_00936

42. Glycerol-3-phosphate acyltransferase (C16:0)
   sn-glycerol 3-phosphate(2-) + Palmitoyl-ACP (n-C16:0ACP) -> 1-palmitoyl-sn-glycerol 3-phosphate(2-) + Acyl carrier protein  (cytosol)
   Genes: FPIMDBNL_01989 and FPIMDBNL_04548

43. 1-hexadecanoyl-sn-glycerol 3-phosphate O-acyltransferase (n-C16:0)
   1-palmitoyl-sn-glycerol 3-phosphate(2-) + Palmitoyl-ACP (n-C16:0ACP) -> Acyl carrier protein + 1,2-dihexadecanoyl-sn-glycerol-3-phosphate(2-)  (cytosol)
   Genes: FPIMDBNL_00698

44. Acyl-[acyl-carrier-protein] synthetase  (n-C16:1)
   Acyl carrier protein + ATP(4-) + palmitoleate -> adenosine 5'-monophosphate(2-) + Cis-hexadec-9-enoyl-[acyl-carrier protein] (n-C16:1) + diphosphate(3-)  (cytosol)
   Genes: FPIMDBNL_00936 and FPIMDBNL_01989

45. 3-oxoacyl-[acyl-carrier-protein] synthase (n-C18:1)
   hydron + Cis-hexadec-9-enoyl-[acyl-carrier protein] (n-C16:1) + Malonyl-[acyl-carrier protein] -> 3-oxo-cis-vacc-11-enoyl-[acyl-carrier protein] + Acyl carrier protein + CO2  (cytosol)
   Genes: FPIMDBNL_01990

46. 3-oxoacyl-[acyl-carrier-protein] reductase (n-C18:1)
   3-oxo-cis-vacc-11-enoyl-[acyl-carrier protein] + hydron + NADPH(4-) -> (R)-3-hydroxy-cis-vacc-11-enoyl-[acyl-carrier protein] + NADP(3-)  (cytosol)
   Genes: FPIMDBNL_01988

47. 3-hydroxyacyl-[acyl-carrier-protein] dehydratase (n-C18:1)
   (R)-3-hydroxy-cis-vacc-11-enoyl-[acyl-carrier protein] -> H2O + Trans-3-cis-11-vacceoyl-[acyl-carrier protein]  (cytosol)
   Genes: FPIMDBNL_01859 or FPIMDBNL_03890

48. Enoyl-[acyl-carrier-protein] reductase (NADH) (n-C18:1)
   hydron + NADH(2-) + Trans-3-cis-11-vacceoyl-[acyl-carrier protein] -> NAD(1-) + Cis-octadec-11-enoyl-[acyl-carrier protein] (n-C18:1)  (cytosol)
   Genes: FPIMDBNL_02240

49. Glycerol-3-phosphate acyltransferase (C18:1)
   sn-glycerol 3-phosphate(2-) + Cis-octadec-11-enoyl-[acyl-carrier protein] (n-C18:1) -> 1-octadec-11-enoyl-sn-glycerol 3-phosphate + Acyl carrier protein  (cytosol)
   Genes: FPIMDBNL_01989 and FPIMDBNL_04548

50. 1-octadec-7-enoyl-sn-glycerol 3-phosphate O-acyltransferase (n-C18:1)
   1-octadec-11-enoyl-sn-glycerol 3-phosphate + Cis-octadec-11-enoyl-[acyl-carrier protein] (n-C18:1) -> Acyl carrier protein + 1,2-dioctadec-11-enoyl-sn-glycerol 3-phosphate  (cytosol)
   Genes: FPIMDBNL_00698

51. UDP-N-acetylglucosamine acyltransferase
   (R)-3-Hydroxytetradecanoyl-[acyl-carrier protein] + UDP-N-acetyl-alpha-D-glucosamine(2-) <-> Acyl carrier protein + UDP-3-O-[(3R)-3-hydroxytetradecanoyl]-N-acetylglucosamine(2-)  (cytosol)
   Genes: FPIMDBNL_01989 and FPIMDBNL_03889

52. Acyl-[acyl-carrier-protein] synthetase  (n-C18:1)
   Acyl carrier protein + ATP(4-) + oleate -> adenosine 5'-monophosphate(2-) + Cis-octadec-11-enoyl-[acyl-carrier protein] (n-C18:1) + diphosphate(3-)  (cytosol)
   Genes: FPIMDBNL_01989 and FPIMDBNL_00936

53. Acyl-(acyl carrier protein):phosphate acyltransferase (C18:1)
   hydron + Cis-octadec-11-enoyl-[acyl-carrier protein] (n-C18:1) + phosphate -> Acyl carrier protein + Octadecanoyl-phosphate (n-C18:1)  (cytosol)
   Genes: FPIMDBNL_01989 and FPIMDBNL_01985

54. Acyl-[acyl-carrier-protein] synthetase  (n-C10:0)
   Acyl carrier protein + ATP(4-) + decanoate -> adenosine 5'-monophosphate(2-) + Decanoyl-ACP (n-C10:0ACP) + diphosphate(3-)  (cytosol)
   Genes: FPIMDBNL_01989 and FPIMDBNL_00936

55. 3-oxoacyl-[acyl-carrier-protein] synthase (n-C12:0)
   Decanoyl-ACP (n-C10:0ACP) + hydron + Malonyl-[acyl-carrier protein] -> 3-Oxododecanoyl-[acyl-carrier protein] + Acyl carrier protein + CO2  (cytosol)
   Genes: FPIMDBNL_01990 or FPIMDBNL_01530

56. 3-oxoacyl-[acyl-carrier-protein] reductase (n-C12:0)
   3-Oxododecanoyl-[acyl-carrier protein] + hydron + NADPH(4-) <-> (R)-3-Hydroxydodecanoyl-[acyl-carrier protein] + NADP(3-)  (cytosol)
   Genes: FPIMDBNL_01988

57. 3-hydroxyacyl-[acyl-carrier-protein] dehydratase (n-C12:0)
   (R)-3-Hydroxydodecanoyl-[acyl-carrier protein] -> H2O + Trans-Dodec-2-enoyl-[acyl-carrier protein]  (cytosol)
   Genes: FPIMDBNL_03890 or FPIMDBNL_01859

58. Enoyl-[acyl-carrier-protein] reductase (NADPH) (n-C12:0)
   hydron + NADPH(4-) + Trans-Dodec-2-enoyl-[acyl-carrier protein] -> Dodecanoyl-ACP (n-C12:0ACP) + NADP(3-)  (cytosol)
   Genes: FPIMDBNL_02240

59. Endotoxin Synthesis (lauroyl transferase)
   Dodecanoyl-ACP (n-C12:0ACP) + (KDO)2-lipid IVA(6-) -> Acyl carrier protein + KDO(2)-lipid IV(A) with laurate  (cytosol)
   Genes: FPIMDBNL_01948

60. Acyl-[acyl-carrier-protein] synthetase  (n-C8:0)
   Acyl carrier protein + ATP(4-) + octanoate -> adenosine 5'-monophosphate(2-) + Octanoyl-ACP (n-C8:0ACP) + diphosphate(3-)  (cytosol)
   Genes: FPIMDBNL_01989 and FPIMDBNL_00936

61. 3-oxoacyl-[acyl-carrier-protein] synthase (n-C10:0)
   hydron + Malonyl-[acyl-carrier protein] + Octanoyl-ACP (n-C8:0ACP) -> 3-Oxodecanoyl-[acyl-carrier protein] + Acyl carrier protein + CO2  (cytosol)
   Genes: FPIMDBNL_01530 or FPIMDBNL_01990

62. 3-oxoacyl-[acyl-carrier-protein] reductase (n-C10:0)
   3-Oxodecanoyl-[acyl-carrier protein] + hydron + NADPH(4-) <-> (R)-3-Hydroxydecanoyl-[acyl-carrier protein] + NADP(3-)  (cytosol)
   Genes: FPIMDBNL_01988

63. 3-hydroxyacyl-[acyl-carrier-protein] dehydratase (n-C10:0)
   (R)-3-Hydroxydecanoyl-[acyl-carrier protein] -> H2O + Trans-Dec-2-enoyl-[acyl-carrier protein]  (cytosol)
   Genes: FPIMDBNL_01859 or FPIMDBNL_03890

64. Trans-2-decenoyl-ACP isomerase
   Trans-Dec-2-enoyl-[acyl-carrier protein] <-> Cis-dec-3-enoyl-[acyl-carrier protein] (n-C10:1)  (cytosol)
   Genes: FPIMDBNL_01859

65. 3-oxoacyl-[acyl-carrier-protein] synthase (n-C12:1)
   Cis-dec-3-enoyl-[acyl-carrier protein] (n-C10:1) + hydron + Malonyl-[acyl-carrier protein] -> 3-oxo-cis-dodec-5-enoyl-[acyl-carrier protein] + Acyl carrier protein + CO2  (cytosol)
   Genes: FPIMDBNL_01530

66. 3-oxoacyl-[acyl-carrier-protein] reductase (n-C12:1)
   3-oxo-cis-dodec-5-enoyl-[acyl-carrier protein] + hydron + NADPH(4-) -> (R)-3-hydroxy-cis-dodec-5-enoyl-[acyl-carrier protein] + NADP(3-)  (cytosol)
   Genes: FPIMDBNL_01988

67. 3-hydroxyacyl-[acyl-carrier-protein] dehydratase (n-C12:1)
   (R)-3-hydroxy-cis-dodec-5-enoyl-[acyl-carrier protein] -> H2O + Trans-3-cis-5-dodecenoyl-[acyl-carrier protein]  (cytosol)
   Genes: FPIMDBNL_01859 or FPIMDBNL_03890

68. Enoyl-[acyl-carrier-protein] reductase (NADPH) (n-C12:1)
   hydron + NADPH(4-) + Trans-3-cis-5-dodecenoyl-[acyl-carrier protein] -> Cis-dodec-5-enoyl-[acyl-carrier protein] (n-C12:1) + NADP(3-)  (cytosol)
   Genes: FPIMDBNL_02240

69. 3-oxoacyl-[acyl-carrier-protein] synthase (n-C14:1)
   Cis-dodec-5-enoyl-[acyl-carrier protein] (n-C12:1) + hydron + Malonyl-[acyl-carrier protein] -> 3-oxo-cis-myristol-7-eoyl-[acyl-carrier protein] + Acyl carrier protein + CO2  (cytosol)
   Genes: FPIMDBNL_01530

70. 3-oxoacyl-[acyl-carrier-protein] reductase (n-C14:1)
   3-oxo-cis-myristol-7-eoyl-[acyl-carrier protein] + hydron + NADPH(4-) -> (R)-3-hydroxy-cis-myristol-7-eoyl-[acyl-carrier protein] + NADP(3-)  (cytosol)
   Genes: FPIMDBNL_01988

71. 3-hydroxyacyl-[acyl-carrier-protein] dehydratase (n-C14:1)
   (R)-3-hydroxy-cis-myristol-7-eoyl-[acyl-carrier protein] -> H2O + Trans-3-cis-7-myristoleoyl-[acyl-carrier protein]  (cytosol)
   Genes: FPIMDBNL_01859 or FPIMDBNL_03890

72. Enoyl-[acyl-carrier-protein] reductase (NADPH) (n-C14:1)
   hydron + NADPH(4-) + Trans-3-cis-7-myristoleoyl-[acyl-carrier protein] -> NADP(3-) + Cis-tetradec-7-enoyl-[acyl-carrier protein] (n-C14:1)  (cytosol)
   Genes: FPIMDBNL_02240

73. Glycerol-3-phosphate acyltransferase (C14:1)
   sn-glycerol 3-phosphate(2-) + Cis-tetradec-7-enoyl-[acyl-carrier protein] (n-C14:1) -> 1-tetradec-7-enoyl-sn-glycerol 3-phosphate + Acyl carrier protein  (cytosol)
   Genes: FPIMDBNL_01989 and FPIMDBNL_04548

74. 1-tetradec-7-enoyl-sn-glycerol 3-phosphate O-acyltransferase (n-C14:1)
   1-tetradec-7-enoyl-sn-glycerol 3-phosphate + Cis-tetradec-7-enoyl-[acyl-carrier protein] (n-C14:1) -> Acyl carrier protein + 1,2-ditetradec-7-enoyl-sn-glycerol 3-phosphate  (cytosol)
   Genes: FPIMDBNL_00698

75. Acyl-[acyl-carrier-protein] synthetase  (n-C18:0)
   Acyl carrier protein + ATP(4-) + octadecanoate -> adenosine 5'-monophosphate(2-) + Octadecanoyl-ACP (n-C18:0ACP) + diphosphate(3-)  (cytosol)
   Genes: FPIMDBNL_01989 and FPIMDBNL_00936

76. Glycerol-3-phosphate acyltransferase (C18:0)
   sn-glycerol 3-phosphate(2-) + Octadecanoyl-ACP (n-C18:0ACP) -> 1-stearoyl-sn-glycero-3-phosphate(2-) + Acyl carrier protein  (cytosol)
   Genes: FPIMDBNL_01989 and FPIMDBNL_04548

77. 1-octadecanoyl-sn-glycerol 3-phosphate O-acyltransferase (n-C18:0)
   1-stearoyl-sn-glycero-3-phosphate(2-) + Octadecanoyl-ACP (n-C18:0ACP) -> Acyl carrier protein + 1,2-dioctadecanoyl-sn-glycerol 3-phosphate  (cytosol)
   Genes: FPIMDBNL_00698

78. Acyl-[acyl-carrier-protein] synthetase  (n-C12:0)
   Acyl carrier protein + ATP(4-) + dodecanoate -> adenosine 5'-monophosphate(2-) + Dodecanoyl-ACP (n-C12:0ACP) + diphosphate(3-)  (cytosol)
   Genes: FPIMDBNL_01989 and FPIMDBNL_00936

79. 1-tetradecanoyl-sn-glycerol 3-phosphate O-acyltransferase (n-C12:0)
   1-lauroyl-sn-glycerol 3-phosphate(2-) + Dodecanoyl-ACP (n-C12:0ACP) -> Acyl carrier protein + 1,2-didodecanoyl-sn-glycerol 3-phosphate  (cytosol)
   Genes: FPIMDBNL_00698

80. Phosphatidate phosphatase (n-C12:0)
   H2O + 1,2-didodecanoyl-sn-glycerol 3-phosphate -> 1,2-dilauroyl-sn-glycerol + phosphate  (cytosol)
   Genes: FPIMDBNL_02229

81. Diacylglycerol kinase (n-C12:0)
   1,2-dilauroyl-sn-glycerol + ATP(4-) -> ADP(3-) + hydron + 1,2-didodecanoyl-sn-glycerol 3-phosphate  (cytosol)
   Genes: FPIMDBNL_04547

82. CDP-diacylglycerol synthetase (n-C12:0)
   CTP(4-) + hydron + 1,2-didodecanoyl-sn-glycerol 3-phosphate -> CDP-1,2-didodecanoylglycerol + diphosphate(3-)  (cytosol)
   Genes: FPIMDBNL_02523 and FPIMDBNL_02524

83. Phosphatidylglycerol synthase (n-C12:0)
   CDP-1,2-didodecanoylglycerol + sn-glycerol 3-phosphate(2-) -> cytidine 5'-monophosphate(2-) + hydron + Phosphatidylglycerophosphate (didodecanoyl, n-C12:0)  (cytosol)
   Genes: FPIMDBNL_02936

84. Phosphatidylglycerol phosphate phosphatase (n-C14:0)
   H2O + Phosphatidylglycerophosphate (didodecanoyl, n-C12:0) -> Phosphatidylglycerol (didodecanoyl, n-C12:0) + phosphate  (cytosol)
   Genes: FPIMDBNL_03656 or FPIMDBNL_02229

85. Lysophospholipase L2 (acyltransferase, 2-acyl-glycerophosphoglycerol, n-C12:0)
   2-Acyl-sn-glycero-3-phosphoglycerol (n-C12:0) + Phosphatidylglycerol (didodecanoyl, n-C12:0) -> Acyl phosphatidylglycerol (n-C12:0) + sn-glycero-3-phosphoglycerol(1-)  (cytosol)
   Genes: FPIMDBNL_04791

86. Lysophospholipase L2 (acyltransferase, 2-acyl-glycerophosphoethanolamine, n-C12:0)
   2-Acyl-sn-glycero-3-phosphoethanolamine (n-C12:0) + Phosphatidylglycerol (didodecanoyl, n-C12:0) -> Acyl phosphatidylglycerol (n-C12:0) + glycerophosphatidylethanolamine  (cytosol)
   Genes: FPIMDBNL_04791

87. FAD reductase
   FAD + hydron + NADH(2-) -> FADH2(2-) + NAD(1-)  (cytosol)
   Genes: FPIMDBNL_04772

88. Fe(III) reduction
   FADH2(2-) + 2 iron(3+) -> FAD + 2 iron(2+) + 2 hydron  (cytosol)
   Genes: FPIMDBNL_04772

89. Sirohydrochlorin ferrochelatase
   iron(2+) + Sirohydrochlorin -> 3 hydron + siroheme(8-)  (cytosol)
   Genes: FPIMDBNL_00377

90. FMN reductase
   FMN + hydron + NADPH(4-) -> FMNH2(2-) + NADP(3-)  (cytosol)
   Genes: FPIMDBNL_04772 or FPIMDBNL_01842 or (FPIMDBNL_01015 and FPIMDBNL_01016)

91. FMNH2-dependent monooxygenase
   FMNH2(2-) + isethionate + dioxygen -> FMN + (Z)-1,2-ethenediol + H2O + hydron + sulfite  (cytosol)
   Genes: FPIMDBNL_01840

92. Acid phosphatase (FMN)
   FMN + H2O -> phosphate + riboflavin  (cytosol)
   Genes: FPIMDBNL_04804 or FPIMDBNL_03235

93. Riboflavin kinase
   ATP(4-) + riboflavin -> ADP(3-) + FMN + hydron  (cytosol)
   Genes: FPIMDBNL_04042

94. FMN reductase
   FMN + hydron + NADH(2-) -> FMNH2(2-) + NAD(1-)  (cytosol)
   Genes: FPIMDBNL_01842 or FPIMDBNL_04772

95. FMNH2-dependent monooxygenase (ethanesulfonate)
   ethanesulfonate + FMNH2(2-) + dioxygen -> acetaldehyde + FMN + H2O + hydron + sulfite  (cytosol)
   Genes: FPIMDBNL_01840

96. 5,10-methylenetetrahydrofolate reductase (NADH)
   2 hydron + (6R)-5,10-methylenetetrahydrofolate(2-) + NADH(2-) -> 5-Methyltetrahydrofolate + NAD(1-)  (cytosol)
   Genes: FPIMDBNL_04656

97. Methionine synthase
   5-Methyltetrahydrofolate + L-homocysteine zwitterion -> hydron + L-methionine + (6S)-5,6,7,8-tetrahydrofolate(2-)  (cytosol)
   Genes: FPIMDBNL_04579 or FPIMDBNL_04787

98. Beta-ketoacyl-ACP synthase (2)
   acetyl-CoA(4-) + hydron + Malonyl-[acyl-carrier protein] -> Acetoacetyl-ACP + CO2 + coenzyme A(4-)  (cytosol)
   Genes: FPIMDBNL_01986

99. 3-oxoacyl-[acyl-carrier-protein] reductase (n-C4:0)
   Acetoacetyl-ACP + hydron + NADPH(4-) <-> (3R)-3-Hydroxyacyl-[acyl-carrier protein] + NADP(3-)  (cytosol)
   Genes: FPIMDBNL_01988

100. 3-hydroxyacyl-[acyl-carrier-protein] dehydratase (n-C4:0)
   (3R)-3-Hydroxyacyl-[acyl-carrier protein] -> But-2-enoyl-[acyl-carrier protein] + H2O  (cytosol)
   Genes: FPIMDBNL_01859 or FPIMDBNL_03890

101. Enoyl-[acyl-carrier-protein] reductase (NADPH) (n-C4:0)
   But-2-enoyl-[acyl-carrier protein] + hydron + NADPH(4-) -> Butyryl-ACP (n-C4:0ACP) + NADP(3-)  (cytosol)
   Genes: FPIMDBNL_02240

102. 3-oxoacyl-[acyl-carrier-protein] synthase (n-C6:0)
   Butyryl-ACP (n-C4:0ACP) + hydron + Malonyl-[acyl-carrier protein] -> 3-Oxohexanoyl-[acyl-carrier protein] + Acyl carrier protein + CO2  (cytosol)
   Genes: FPIMDBNL_01990 or FPIMDBNL_01530

103. 3-oxoacyl-[acyl-carrier-protein] reductase (n-C6:0)
   3-Oxohexanoyl-[acyl-carrier protein] + hydron + NADPH(4-) <-> (R)-3-Hydroxyhexanoyl-[acyl-carrier protein] + NADP(3-)  (cytosol)
   Genes: FPIMDBNL_01988

104. 3-hydroxyacyl-[acyl-carrier-protein] dehydratase (n-C6:0)
   (R)-3-Hydroxyhexanoyl-[acyl-carrier protein] -> H2O + Trans-Hex-2-enoyl-[acyl-carrier protein]  (cytosol)
   Genes: FPIMDBNL_01859 or FPIMDBNL_03890

105. Enoyl-[acyl-carrier-protein] reductase (NADPH) (n-C6:0)
   hydron + NADPH(4-) + Trans-Hex-2-enoyl-[acyl-carrier protein] -> Hexanoyl-ACP (n-C6:0ACP) + NADP(3-)  (cytosol)
   Genes: FPIMDBNL_02240

106. 3-oxoacyl-[acyl-carrier-protein] synthase (n-C8:0)
   hydron + Hexanoyl-ACP (n-C6:0ACP) + Malonyl-[acyl-carrier protein] -> 3-Oxooctanoyl-[acyl-carrier protein] + Acyl carrier protein + CO2  (cytosol)
   Genes: FPIMDBNL_01530 or FPIMDBNL_01990

107. 3-oxoacyl-[acyl-carrier-protein] reductase (n-C8:0)
   3-Oxooctanoyl-[acyl-carrier protein] + hydron + NADPH(4-) <-> (R)-3-Hydroxyoctanoyl-[acyl-carrier protein] + NADP(3-)  (cytosol)
   Genes: FPIMDBNL_01988

108. 3-hydroxyacyl-[acyl-carrier-protein] dehydratase (n-C8:0)
   (R)-3-Hydroxyoctanoyl-[acyl-carrier protein] -> H2O + Trans-Oct-2-enoyl-[acyl-carrier protein]  (cytosol)
   Genes: FPIMDBNL_01859 or FPIMDBNL_03890

109. Enoyl-[acyl-carrier-protein] reductase (NADPH) (n-C8:0)
   hydron + NADPH(4-) + Trans-Oct-2-enoyl-[acyl-carrier protein] -> NADP(3-) + Octanoyl-ACP (n-C8:0ACP)  (cytosol)
   Genes: FPIMDBNL_02240

110. Fatty-acyl-ACP hydrolase
   H2O + Octanoyl-ACP (n-C8:0ACP) -> Acyl carrier protein + hydron + octanoate  (cytosol)
   Genes: FPIMDBNL_03673

111. CDP-diacylglycerol synthetase (n-C16:1)
   CTP(4-) + hydron + 1,2-dihexadec-9-enoyl-sn-glycerol 3-phosphate -> CDP-1,2-dihexadec-9-enoylglycerol + diphosphate(3-)  (cytosol)
   Genes: FPIMDBNL_03895

112. CDP-Diacylglycerol pyrophostatase (n-C16:1)
   CDP-1,2-dihexadec-9-enoylglycerol + H2O -> cytidine 5'-monophosphate(2-) + 2 hydron + 1,2-dihexadec-9-enoyl-sn-glycerol 3-phosphate  (cytosol)
   Genes: FPIMDBNL_04685

113. Phosphatidate phosphatase (n-C16:1)
   H2O + 1,2-dihexadec-9-enoyl-sn-glycerol 3-phosphate -> 1,2-di-palmitoleoyl-2-sn-glycerol + phosphate  (cytosol)
   Genes: FPIMDBNL_02229

114. Diacylglycerol kinase (n-C16:1)
   1,2-di-palmitoleoyl-2-sn-glycerol + ATP(4-) -> ADP(3-) + hydron + 1,2-dihexadec-9-enoyl-sn-glycerol 3-phosphate  (cytosol)
   Genes: FPIMDBNL_04547

115. Ribonucleoside-diphosphate reductase (ADP) (glutaredoxin)
   ADP(3-) + Glutaredoxin (reduced) -> dADP(3-) + Glutaredoxin (oxidized) + H2O  (cytosol)
   Genes: (FPIMDBNL_01113 and FPIMDBNL_01112 and FPIMDBNL_01958) or (FPIMDBNL_01113 and FPIMDBNL_01112 and FPIMDBNL_00114) or (FPIMDBNL_03230 and FPIMDBNL_01113 and FPIMDBNL_01112) or (FPIMDBNL_01113 and FPIMDBNL_01112 and FPIMDBNL_02680)

116. Glutaredoxin reductase
   Glutaredoxin (oxidized) + 2 glutathionate(1-) -> Glutaredoxin (reduced) + glutathione disulfide(2-)  (cytosol)
   Genes: FPIMDBNL_01958 or FPIMDBNL_00114 or FPIMDBNL_02680 or FPIMDBNL_03230

117. Ribonucleoside-diphosphate reductase (CDP) (glutaredoxin)
   CDP(3-) + Glutaredoxin (reduced) -> dCDP(3-) + Glutaredoxin (oxidized) + H2O  (cytosol)
   Genes: (FPIMDBNL_03230 and FPIMDBNL_01113 and FPIMDBNL_01112) or (FPIMDBNL_01113 and FPIMDBNL_01112 and FPIMDBNL_00114) or (FPIMDBNL_01113 and FPIMDBNL_01112 and FPIMDBNL_01958) or (FPIMDBNL_01113 and FPIMDBNL_01112 and FPIMDBNL_02680)

118. Ribonucleoside-diphosphate reductase (UDP) (glutaredoxin)
   Glutaredoxin (reduced) + UDP(3-) -> dUDP(3-) + Glutaredoxin (oxidized) + H2O  (cytosol)
   Genes: (FPIMDBNL_03230 and FPIMDBNL_01113 and FPIMDBNL_01112) or (FPIMDBNL_01113 and FPIMDBNL_01112 and FPIMDBNL_00114) or (FPIMDBNL_01113 and FPIMDBNL_01112 and FPIMDBNL_02680) or (FPIMDBNL_01113 and FPIMDBNL_01112 and FPIMDBNL_01958)

119. Phosphoadenylyl-sulfate reductase (glutaredoxin)
   Glutaredoxin (reduced) + 3'-phosphonato-5'-adenylyl sulfate(4-) -> Glutaredoxin (oxidized) + 2 hydron + adenosine 3',5'-bismonophosphate(4-) + sulfite  (cytosol)
   Genes: (FPIMDBNL_00114 and FPIMDBNL_01017) or (FPIMDBNL_03230 and FPIMDBNL_01017) or (FPIMDBNL_01958 and FPIMDBNL_01017) or (FPIMDBNL_02680 and FPIMDBNL_01017)

120. CDP-diacylglycerol synthetase (n-C18:1)
   CTP(4-) + hydron + 1,2-dioctadec-11-enoyl-sn-glycerol 3-phosphate -> CDP-1,2-dioctadec-11-enoylglycerol + diphosphate(3-)  (cytosol)
   Genes: FPIMDBNL_03895

121. CDP-Diacylglycerol pyrophostatase (n-C18:1)
   CDP-1,2-dioctadec-11-enoylglycerol + H2O -> cytidine 5'-monophosphate(2-) + 2 hydron + 1,2-dioctadec-11-enoyl-sn-glycerol 3-phosphate  (cytosol)
   Genes: FPIMDBNL_04685

122. Phosphatidate phosphatase (n-C18:1)
   H2O + 1,2-dioctadec-11-enoyl-sn-glycerol 3-phosphate -> 1,2-di-[(11Z)-octadecenoyl]glycerol + phosphate  (cytosol)
   Genes: FPIMDBNL_02229

123. Diacylglycerol kinase (n-C18:1)
   1,2-di-[(11Z)-octadecenoyl]glycerol + ATP(4-) -> ADP(3-) + hydron + 1,2-dioctadec-11-enoyl-sn-glycerol 3-phosphate  (cytosol)
   Genes: FPIMDBNL_04547

124. Enoyl-[acyl-carrier-protein] reductase (NADH) (n-C14:1)
   hydron + NADH(2-) + Trans-3-cis-7-myristoleoyl-[acyl-carrier protein] -> NAD(1-) + Cis-tetradec-7-enoyl-[acyl-carrier protein] (n-C14:1)  (cytosol)
   Genes: FPIMDBNL_02240

125. Fatty-acyl-ACP hydrolase
   H2O + Cis-tetradec-7-enoyl-[acyl-carrier protein] (n-C14:1) -> Acyl carrier protein + hydron + myristoleate  (cytosol)
   Genes: FPIMDBNL_03673

126. Enoyl-[acyl-carrier-protein] reductase (NADPH) (n-C18:1)
   hydron + NADPH(4-) + Trans-3-cis-11-vacceoyl-[acyl-carrier protein] -> NADP(3-) + Cis-octadec-11-enoyl-[acyl-carrier protein] (n-C18:1)  (cytosol)
   Genes: FPIMDBNL_02240

127. 3-oxoacyl-[acyl-carrier-protein] reductase (n-C14:0)
   3-Oxotetradecanoyl-[acyl-carrier protein] + hydron + NADPH(4-) <-> (R)-3-Hydroxytetradecanoyl-[acyl-carrier protein] + NADP(3-)  (cytosol)
   Genes: FPIMDBNL_01988

128. UDP-3-O-(3-hydroxymyristoyl)glucosamine acyltransferase
   (R)-3-Hydroxytetradecanoyl-[acyl-carrier protein] + UDP-3-O-[(3R)-3-hydroxytetradecanoyl]-alpha-D-glucosamine(1-) -> Acyl carrier protein + hydron + UDP-2,3-bis(3-hydroxytetradecanoyl)glucosamine  (cytosol)
   Genes: FPIMDBNL_03891

129. UDP-sugar hydrolase
   H2O + UDP-2,3-bis(3-hydroxytetradecanoyl)glucosamine -> 2 hydron + lipid X(2-) + uridine 5'-monophosphate(2-)  (cytosol)
   Genes: FPIMDBNL_03547

130. CDP-diacylglycerol synthetase (n-C14:0)
   CTP(4-) + hydron + 1,2-dimyrsitoylphosphatidate(2-) -> CDP-1,2-ditetradecanoylglycerol + diphosphate(3-)  (cytosol)
   Genes: FPIMDBNL_03895

131. Phosphatidylserine syntase (n-C14:0)
   CDP-1,2-ditetradecanoylglycerol + L-serine -> cytidine 5'-monophosphate(2-) + hydron + Phosphatidylserine (ditetradecanoyl, n-C14:0)  (cytosol)
   Genes: FPIMDBNL_01212

132. Phosphatidylserine decarboxylase (n-C14:0)
   hydron + Phosphatidylserine (ditetradecanoyl, n-C14:0) -> CO2 + Phosphatidylethanolamine (ditetradecanoyl, n-C14:0)  (cytosol)
   Genes: FPIMDBNL_04349

133. CDP-diacylglycerol synthetase (n-C18:0)
   CTP(4-) + hydron + 1,2-dioctadecanoyl-sn-glycerol 3-phosphate -> CDP-1,2-dioctadecanoylglycerol + diphosphate(3-)  (cytosol)
   Genes: FPIMDBNL_03895

134. Phosphatidylglycerol synthase (n-C18:0)
   CDP-1,2-dioctadecanoylglycerol + sn-glycerol 3-phosphate(2-) -> cytidine 5'-monophosphate(2-) + hydron + Phosphatidylglycerophosphate (dioctadecanoyl, n-C18:0)  (cytosol)
   Genes: FPIMDBNL_02936

135. Phosphatidylglycerol phosphate phosphatase (n-C18:0)
   H2O + Phosphatidylglycerophosphate (dioctadecanoyl, n-C18:0) -> Phosphatidylglycerol (dioctadecanoyl, n-C18:0) + phosphate  (cytosol)
   Genes: FPIMDBNL_03656 or FPIMDBNL_02229

136. Lysophospholipase L2 (acyltransferase, 2-acyl-glycerophosphoglycerol, n-C18:0)
   2-Acyl-sn-glycero-3-phosphoglycerol (n-C18:0) + Phosphatidylglycerol (dioctadecanoyl, n-C18:0) -> Acyl phosphatidylglycerol (n-C18:0) + sn-glycero-3-phosphoglycerol(1-)  (cytosol)
   Genes: FPIMDBNL_04791

137. Lysophospholipase L2 (acyltransferase, 2-acyl-glycerophosphoethanolamine, n-C18:0)
   2-octadecanoyl-sn-glycero-3-phosphoethanolamine + Phosphatidylglycerol (dioctadecanoyl, n-C18:0) -> Acyl phosphatidylglycerol (n-C18:0) + glycerophosphatidylethanolamine  (cytosol)
   Genes: FPIMDBNL_04791

138. CDP-diacylglycerol synthetase (n-C14:1)
   CTP(4-) + hydron + 1,2-ditetradec-7-enoyl-sn-glycerol 3-phosphate -> CDP-1,2-ditetradec-7-enoylglycerol + diphosphate(3-)  (cytosol)
   Genes: FPIMDBNL_03895

139. CDP-Diacylglycerol pyrophostatase (n-C14:1)
   CDP-1,2-ditetradec-7-enoylglycerol + H2O -> cytidine 5'-monophosphate(2-) + 2 hydron + 1,2-ditetradec-7-enoyl-sn-glycerol 3-phosphate  (cytosol)
   Genes: FPIMDBNL_04685

140. Phosphatidate phosphatase (n-C14:1)
   H2O + 1,2-ditetradec-7-enoyl-sn-glycerol 3-phosphate -> 1,2-di-(7Z-tetradecenoyl)-sn-glycerol + phosphate  (cytosol)
   Genes: FPIMDBNL_02229

141. Diacylglycerol kinase (n-C14:1)
   1,2-di-(7Z-tetradecenoyl)-sn-glycerol + ATP(4-) -> ADP(3-) + hydron + 1,2-ditetradec-7-enoyl-sn-glycerol 3-phosphate  (cytosol)
   Genes: FPIMDBNL_04547

142. Enoyl-[acyl-carrier-protein] reductase (NADH) (n-C18:0)
   hydron + NADH(2-) + Trans-octadec-2-enoyl-[acyl-carrier protein] -> NAD(1-) + Octadecanoyl-ACP (n-C18:0ACP)  (cytosol)
   Genes: FPIMDBNL_02240

143. Acyl-(acyl carrier protein):phosphate acyltransferase (C18:0)
   hydron + Octadecanoyl-ACP (n-C18:0ACP) + phosphate -> Acyl carrier protein + Octadecanoyl-phosphate (n-C18:0)  (cytosol)
   Genes: FPIMDBNL_01989 and FPIMDBNL_01985